One subsystem of blankName (JBiaggi/GECKO), a genome-scale metabolic model of Yarrowia lipolytica CLIB122: 14 reactions and 12 genes.

reaction | equation | compartment | EC | gene rule | PMID
formaldehyde dehydrogenase | NAD + formaldehyde + glutathione + 0.467364 prot_Q6C297 -> H+_p+1 + NADH + S-formylglutathione | cytoplasm | - | YALI0F09603g | -
formaldehyde dehydrogenase (reversible) | H+_p+1 + NADH + S-formylglutathione + 0.32533 prot_Q6C297 -> NAD + formaldehyde + glutathione | cytoplasm | - | YALI0F09603g | -
S-formylglutathione hydralase (reversible) | H+_p+1 + formate + glutathione + 2.68036 prot_Q6CBB1 -> H2O + S-formylglutathione | cytoplasm | - | YALI0C20405g | -
S-formylglutathione hydralase | H2O + S-formylglutathione + 0.350234 prot_Q6CBB1 -> H+_p+1 + formate + glutathione | cytoplasm | - | YALI0C20405g | -
formate dehydrogenase | NAD + formate + 2.35892 prot_Q6CH50 -> NADH + CO2 | cytoplasm | - | YALI0A12353g | -
formate dehydrogenase | NAD + formate + 4.98162 prot_Q6C009 -> NADH + CO2 | cytoplasm | - | YALI0F28765g | -
formate dehydrogenase | NAD + formate + 4.26859 prot_Q6CDZ5 -> NADH + CO2 | cytoplasm | - | YALI0B19976g | -
formate dehydrogenase | NAD + formate + 4.87764 prot_Q6CDN8 -> NADH + CO2 | cytoplasm | - | YALI0B22506g | -
formate dehydrogenase | NAD + formate + 3.9406 prot_Q6CCN0 -> NADH + CO2 | cytoplasm | - | YALI0C08074g | -
formate dehydrogenase | NAD + formate + 4.75176 prot_Q6CBY8 -> NADH + CO2 | cytoplasm | - | YALI0C14344g | -
formate dehydrogenase | NAD + formate + 3.11284 prot_Q6C5X6 -> NADH + CO2 | cytoplasm | - | YALI0E14256g | -
formate dehydrogenase | NAD + formate + 4.01275 prot_Q6C5R4 -> NADH + CO2 | cytoplasm | - | YALI0E15840g | -
formate dehydrogenase | NAD + formate + 4.2203 prot_Q6C1S2 -> NADH + CO2 | cytoplasm | - | YALI0F13937g | -
formate dehydrogenase | NAD + formate + 4.72794 prot_Q6C1I4 -> NADH + CO2 | cytoplasm | - | YALI0F15983g | -

Subsystem: Methane metabolism